PneurophiliaMK1 (maureencarey/paradigm): Pyrimidine metabolism
Organism: an organism or community that the file does not name
3 reactions and 3 genes.
The model file names no subsystems; reactions are grouped by the subsystem or pathway that their identifiers have in BiGG, VMH, KEGG or MetaCyc, so a group may be only a fragment of its pathway.

- DCMP + H2O + H+ → DUMP + Ammonium in the cytosol. DCMP deaminase (EC 3.5.4.12), encoded by M153_8950003783-t31_1-p1. Rhea 22927, 22924; KEGG R01663; MetaNetX MNXR97185.
- H2O + UTP → H+ + Phosphate + UDP in the cytosol. Nucleoside-triphosphatase (UTP) (EC 3.6.1.39, 3.6.1.5, 3.6.1.15), encoded by M153_19600011630-t31_1-p1. KEGG R00159; MetaNetX MNXR101933.
- ITP + Uridine → H+ + IDP + UMP in the cytosol. Uridine kinase (ITP:Uridine) (EC 2.7.1.48), encoded by M153_17800012203-t31_1-p1. KEGG R00970; MetaNetX MNXR105164.